Exchange and demand reactions in Streptococcus pyogenes M1 GAS
Subsystem of 160490.10 (emmamglass/PATHGENN), a genome-scale metabolic model of Streptococcus pyogenes M1 GAS. It holds 58 reactions.

Boundary reactions, extracellular, both ways: L-Alanine; L-Arginine; L-Asparagine; L-Aspartate; L-Cysteine; L-Glutamine; L-Glutamate; Glycine; L-Histidine; L-Isoleucine; L-Leucine; L-Lysine; L-Methionine; L-Phenylalanine; L-Proline; L-Serine; L-Threonine; L-Tryptophan; L-Tyrosine; L-Valine; D-Glucose; Co2+; Mn2+; Mg; Na+; Ca2+; Fe2+; K+; Cl-.

Boundary reactions, cytosol, both ways: L-Phenylalanine; L-Leucine; K+; L-Tryptophan; L-Serine; L-Proline; L-Tyrosine; L-Asparagine; L-Lysine; L-Valine; L-Threonine; L-Isoleucine; L-Glutamine; Na+; L-Methionine S-oxide; Cl-; Mn2+; Mg; Brachiose; Fe2+; L-Arginine; N-Carbamoyl-L-aspartate; Sulfite; Ala-Ala; Sucrose; Ca2+; Co2+; Cys-Gly; CELB.